Glutathione metabolism in Escherichia coli ED1a
Subsystem of AGORA2 Escherichia coli ED1a, a genome-scale metabolic model of Escherichia coli ED1a, version 2.01. It holds 12 reactions and 21 genes.

reaction | equation | compartment | EC | gene rule | PMID
Alanyl Aminopeptidase (Cys-Gly) | L-cysteinylglycine + H2O => L-cysteine + Glycine | cytosol | 3.4.11.1, 3.4.11.2, 3.4.11.23, 3.4.13.-, 3.4.13.18 | ECED1_RS00895 or ECED1_RS25750 or ECED1_RS14365 or ECED1_RS04850 or ECED1_RS01365 or ECED1_RS04010 or (WP_000133524.1 or ECED1_RS14990) or ECED1_RS04010 | -
Gamma-Glutamylcysteine Synthetase | ATP + L-cysteine + L-glutamate => ADP + gamma-L-Glutamyl-L-cysteine + H+ + phosphate | cytosol | 6.3.2.2 | WP_001130668.1 or ECED1_RS15880 or WP_000611804.1 | -
Glutathione Synthetase | ATP + gamma-L-Glutamyl-L-cysteine + Glycine => ADP + Reduced glutathione + H+ + phosphate | cytosol | 6.3.2.3 | ECED1_RS17235 or WP_000593259.1 | -
Glutathione: 15-HPETE oxidoreductase | 15(S)-HPETE(1-) + 2 Reduced glutathione <=> Oxidized glutathione + H2O + (15S)-15-Hydroxy-5,8,11-cis-13-trans-eicosatetraenoate | cytosol | - | ECED1_RS09695 or WP_001154175.1 | -
glutathione disulfide reductase | 2 Reduced glutathione + NADP+ <=> Oxidized glutathione + H+ + NADPH | cytosol | 1.8.1.7 | ECED1_RS20990 | -
Glutathione Peroxidase | 2 Reduced glutathione + Hydrogen peroxide => Oxidized glutathione + 2 H2O | cytosol | 1.11.1.9 | (WP_001154175.1 or ECED1_RS09695) or (ECED1_RS09695 or WP_001154175.1) | -
Glutathione:poly(4-glutamyl-cysteinyl)glycine 4-glutamylcysteinyltransferase | (gamma-Glutamylcysteine)n-glycine + Reduced glutathione <=> [Glu(-Cys)]n+1-Gly + Glycine | cytosol | - | WP_000595140.1 | -
5-Oxoproline Amidohydrolase (ATP-Hydrolysing) (Ir) | 5-oxoprolinate + ATP + 2 H2O => ADP + L-glutamate + H+ + phosphate | cytosol | 3.5.2.9 | ECED1_RS17180 or WP_000105562.1 | -
(5-Glutamyl)-peptide:amino-acid 5-glutamyltransferase | L-3-Cyanoalanine + L-glutamate + H+ <=> gamma-Glutamyl-beta-cyanoalanine + H2O | cytosol | 2.3.2.2 | ECED1_RS20745 | -
(5-Glutamyl)-peptide:amino-acid 5-glutamyltransferase | L-3-Cyanoalanine + L-glutamate + 2 H+ => gamma-Glutamyl-3-aminopropiononitrile + CO2 + H2O | cytosol | 2.3.2.2 | ECED1_RS20745 | -
Gamma-glutamyltransferase | L-cysteinylglycine + L-glutamate => Reduced glutathione + H2O | cytosol | 2.3.2.2 | ECED1_RS20745 | -
trypanothione:hydroperoxide oxidoreductase | N1,N8-Bis(glutathionyl)spermidine + Hydroperoxide <=> H2O + ROH + Trypanothione disulfide | cytosol | - | WP_001068682.1 | -

Genes: ECED1_RS20745, ECED1_RS00895, ECED1_RS25750, ECED1_RS14365, ECED1_RS04850, ECED1_RS01365, ECED1_RS04010, WP_000133524.1, ECED1_RS14990, WP_001130668.1, ECED1_RS15880, WP_000611804.1, ECED1_RS09695, WP_001154175.1, ECED1_RS20990, ECED1_RS17235, WP_000593259.1, ECED1_RS17180, WP_000105562.1, WP_000595140.1, WP_001068682.1